De Novo Triacylglycerol Biosynthesis TG(10:0/18:0/i-16:0) (SMP0108669, PW109711)

Organism: Bos taurus
Category: Metabolic

Summary:
A triglyceride (TG, triacylglycerol, TAG, or triacylglyceride) is an ester derived from glycerol and three fatty acids. Triglycerides are the main constituents of body fat in humans and other animals, as well as vegetable fat. They are also present in the blood to enable the bidirectional transference of adipose fat and blood glucose from the liver, and are a major component of human skin oils (Wikipedia). De novo biosynthesis of triglycerides is also known as the phosphatidic acid pathway, and it is mainly associated with the liver and adipose tissue. All membrane-localized enzymes are coloured dark green in the image. First, dihydroxyacetone phosphate (or glycerone phosphate) from glycolysis is used by the cytosolic enzyme glycerol-3-phosphate dehydrogenase [NAD(+)] to synthesize sn-glycerol 3-phosphate. Second, the mitochondrial outer membrane enzyme glycerol-3-phosphate acyltransferase esterifies an acyl-group to the sn-1 position of sn-glycerol 3-phosphate to form 1-acyl-sn-glycerol 3-phosphate (lysophosphatidic acid or LPA). The next three steps are localized to the endoplasmic reticulum membrane. The enzyme 1-acyl-sn-glycerol-3-phosphate acyltransferase converts LPA into phosphatidic acid (1,2-diacyl-sn-glycerol 3-phosphate) by esterifying an acyl-group to the sn-2 position of the glycerol backbone. Next, magnesium-dependent phosphatidate phosphatase catalyzes the conversion of phosphatidic acid into diacylglycerol. Last, the enzyme diacylglycerol O-acyltransferase synthesizes triacylglycerol from diacylglycerol and a fatty acyl-CoA.

Proteins:
Glycerol-3-phosphate dehydrogenase [NAD(+)], cytoplasmic (GPD1, Q5EA88); Dihydroxyacetone phosphate acyltransferase (GNPAT, A4IF87); Lipin 1 (LPIN1, E1BPE8); Diacylglycerol O-acyltransferase 1 (DGAT1, Q8MK44); 1-acyl-sn-glycerol-3-phosphate acyltransferase alpha (AGPAT1, Q95JH2)

Metabolites:
Coenzyme A; DG(10:0/18:0/0:0); Decanoyl-CoA; Dihydroxyacetone phosphate; Glycerol 3-phosphate; Hydrogen Ion; Isohexadecanoyl-CoA; LPA(10:0/0:0); NAD; NADH; PA(10:0/18:0); Phosphate; Stearoyl-CoA; TG(10:0/18:0/i-16:0); Water

Reactions and transport:
1. NADH + Dihydroxyacetone phosphate + Hydrogen Ion => NAD + Glycerol 3-phosphate; catalyst: Glycerol-3-phosphate dehydrogenase [NAD(+)], cytoplasmic (GPD1)
2. Decanoyl-CoA + Glycerol 3-phosphate => Coenzyme A + LPA(10:0/0:0); catalyst: Dihydroxyacetone phosphate acyltransferase (GNPAT)
3. Transport: LPA(10:0/0:0) [Mitochondrial Outer Membrane] => LPA(10:0/0:0) [Endoplasmic Reticulum Membrane]
4. Stearoyl-CoA + LPA(10:0/0:0) => Coenzyme A + PA(10:0/18:0); catalyst: 1-acyl-sn-glycerol-3-phosphate acyltransferase alpha (AGPAT1)
5. Water + PA(10:0/18:0) => DG(10:0/18:0/0:0) + Phosphate; catalyst: Lipin 1 (LPIN1)
6. Isohexadecanoyl-CoA + DG(10:0/18:0/0:0) => Coenzyme A + TG(10:0/18:0/i-16:0); catalyst: Diacylglycerol O-acyltransferase 1 (DGAT1)

Linked pathways:
Glycolysis via Dihydroxyacetone phosphate